One subsystem of Stanieria-Cyanosphaera (paromita98/RECONSTRUCTION-OF-GENOME-SCALE-METABOLIC-MODEL), a genome-scale metabolic model of Stanieria cyanosphaera: 8 reactions and 2 genes.

1. L-tyrosine carboxy-lyase (tyramine-forming), EC 4.1.1.28, 4.1.1.25
   H+ + L-Tyrosine => CO2 + Tyramine  (cytosol)

2. 4-Coumarate:CoA ligase (AMP-forming), EC 6.2.1.12
   ATP + CoA + 4-Coumarate => PPi + H+ + AMP + 4-Coumaroyl-CoA  (cytosol)
   Genes: NC_019748_1_2945471_2947585

3. Caffeate:CoA ligase (AMP-forming), EC 6.2.1.12
   ATP + CoA + Caffeate => PPi + H+ + AMP + Caffeoyl-CoA  (cytosol)
   Genes: NC_019748_1_2945471_2947585

4. 3,4-Dihydroxy-L-phenylalanine carboxy-lyase, EC 4.1.1.28, 4.1.1.25
   H+ + L-Dopa => CO2 + Dopamine  (cytosol)

5. Ferulate:CoA ligase (AMP-forming), EC 6.2.1.34
   ATP + CoA + Ferulate => PPi + H+ + AMP + Feruloyl-CoA  (cytosol)
   Genes: NC_019748_1_245794_247245 or NC_019748_1_2945471_2947585

6. Sinapate:CoA ligase (AMP-forming), EC 6.2.1.12
   ATP + CoA + Sinapate => PPi + H+ + AMP + Sinapoyl-CoA  (cytosol)
   Genes: NC_019748_1_2945471_2947585

7. trans-Cinnamate:CoA ligase (AMP-forming), EC 6.2.1.12
   ATP + CoA + (E)-Cinnamate => PPi + H+ + AMP + Cinnamoyl-CoA  (cytosol)
   Genes: NC_019748_1_2945471_2947585

8. 4-coumarate:CoA ligase (AMP-forming), EC 6.2.1.12
   ATP + CoA + 5-Hydroxyferulate => PPi + AMP + 5-Hydroxyferuloyl-CoA  (cytosol)
   Genes: NC_019748_1_2945471_2947585

Subsystem: Amaryllidacea alkaloids biosynthesis